Arginine and proline metabolism in an organism or community that the file does not name
Subsystem of Leaf427 (apachecolab/GEM-Generation-Pipeline), a genome-scale metabolic model of an organism or community that the file does not name. It holds 15 reactions and 9 genes.

reaction | equation | compartment | EC | gene rule | PMID
ADMDC: Adenosylmethionine decarboxylase | S-Adenosyl-L-methionine + H+ → S-Adenosylmethioninamine + CO_2 | cytosol | 4.1.1.50 | WP_156382205.1 | -
MTAP: 5  methylthioadenosine phosphorylase | 5-Methylthioadenosine + Phosphate → 5-Methylthio-5-deoxy-D-ribose 1-phosphate + Adenine | cytosol | 2.4.2.28 | WP_056697051.1 | -
MTRI: 5-methylthioribose-1-phosphate isomerase | 5-Methylthio-5-deoxy-D-ribose 1-phosphate ⇌ 5-Methylthio-5-deoxy-D-ribulose 1-phosphate | cytosol | 5.3.1.23 | - | -
PHCD: L-1-pyrroline-3-hydroxy-5-carboxylate dehydrogenase | L 1 Pyrroline 3 hydroxy 5 carboxylate + 2 H_2O + NAD+ → L erythro 4 Hydroxyglutamate + H+ + NADH | cytosol | 1.2.1.88, 1.5.1.12 | WP_056688366.1 | -
4HGLSD | L 4 Hydroxyglutamate semialdehyde + H_2O + NAD+ ⇌ L erythro 4 Hydroxyglutamate + 2 H+ + NADH | cytosol | 1.2.1.88 | - | -
EHGLAT: L erythro 4 Hydroxyglutamate2 oxoglutarate aminotransferase | 2-Oxoglutarate + L erythro 4 Hydroxyglutamate → 4 Hydroxy 2 oxoglutarate + L-Glutamate | cytosol | 2.6.1.23 | WP_056689544.1 or WP_056699912.1 | -
PHCHGS | L 1 Pyrroline 3 hydroxy 5 carboxylate + H_2O + H+ ⇌ L 4 Hydroxyglutamate semialdehyde | cytosol | - | - | -
PTRCAT1: Putrescine acetyltransferase | Acetyl-CoA + Putrescine → N Acetylputrescine + CoA + H+ | cytosol | 2.3.1.57 | WP_056690142.1 | -
APRTO2: N acetylputrescine oxygen oxireductase  deaminating | N Acetylputrescine + H_2O + O_2 → Hydrogen peroxide + N4 Acetylaminobutanal + Ammonium | cytosol | 1.4.3.4 | - | -
NABTNO: N4 AcetylaminobutanalNAD oxidoreductase | H_2O + N4 Acetylaminobutanal + NAD+ → 4 Acetamidobutanoate + 2 H+ + NADH | cytosol | 1.2.1.3 | WP_056688508.1 or WP_056697004.1 | -
PY5CDHE | L 1 Pyrroline 3 hydroxy 5 carboxylate + 2 H_2O + NADP+ → L erythro 4 Hydroxyglutamate + H+ + NADPH | cytosol | - | WP_056688366.1 | -
P5CR: Pyrroline-5-carboxylate reductase | 1-Pyrroline-5-carboxylate + 2 H+ + NADPH → NADP+ + L-Proline | cytosol | 1.5.1.2 | WP_056689780.1 | -
PROAKGOX1: Prolyl 4-hydroxylase | 2-Oxoglutarate + O_2 + L-Proline → Trans 4 Hydroxy L proline + CO_2 + Succinate | cytosol | 1.14.11.2 | - | -
PROD2: Proline dehydrogenase | FAD + L-Proline → 1-Pyrroline-5-carboxylate + FADH2 + H+ | cytosol | 1.5.-.-, 1.5.99.8 | WP_056688366.1 | -
P5CRx: Pyrroline-5-carboxylate reductase(nadh) | 1-Pyrroline-5-carboxylate + 2 H+ + NADH → NAD+ + L-Proline | cytosol | 1.5.1.2, 1.5.99.8 | WP_056689780.1 | -

Genes: WP_156382205.1, WP_056689544.1, WP_056699912.1, WP_056697051.1, WP_056688508.1, WP_056697004.1, WP_056689780.1, WP_056688366.1, WP_056690142.1